One subsystem of AGORA2 Escherichia coli DEC2A, a genome-scale metabolic model of Escherichia coli DEC2A, version 2.01: 9 reactions and 12 genes.

- Fe2+ + Protoporphyrin → 2 H+ + Protoheme in the cytosol. Ferrochelatase, Cytosol, encoded by BD68_RS18935.
- Farnesyl diphosphate + H2O + Protoheme → Heme O + Diphosphate in the cytosol. Heme O synthase (EC 2.5.1.-), encoded by BD68_RS19170.
- L-Glutamate 1-semialdehyde ⇌ 5-Amino-4-oxopentanoate in the cytosol. glutamate-1-semialdehyde aminotransferase (EC 5.4.3.8), encoded by BD68_RS20600.
- 2 5-Amino-4-oxopentanoate → 2 H2O + H+ + Porphobilinogen in the cytosol. Porphobilinogen Synthase (EC 4.2.1.24), encoded by BD68_RS19465 or WP_000444012.1.
- H2O + 4 Porphobilinogen → Hydroxymethylbilane + 4 Ammonium in the cytosol. Hydroxymethylbilane Synthase (EC 2.5.1.61, 4.3.1.8), encoded by BD68_RS02695.
- Hydroxymethylbilane → H2O + Uroporphyrinogen III in the cytosol. Uroporphyrinogen-Iii Synthase (EC 4.2.1.75), encoded by (BD68_RS02700 or WP_000026055.1) or (WP_000126705.1 or BD68_RS19545).
- 4 H+ + Uroporphyrinogen III → 4 CO2 + Coproporphyrinogen III in the cytosol. Uroporphyrinogen Decarboxylase (Uroporphyrinogen Iii) (EC 4.1.1.37), encoded by BD68_RS01640.
- Coproporphyrinogen III + 2 H+ + O2 → 2 CO2 + 2 H2O + Protoporphyrinogen IX in the cytosol. Coproporphyrinogen Oxidase (O2 Required) (EC 1.3.3.3), encoded by BD68_RS09440.
- UroporphyrinogenI + 4 H+ → 4 CO2 + Coproporphyrinogen I in the cytosol. uroporphyrinogen decarboxylase (uroporphyrinogen I) (EC 4.1.1.37), encoded by BD68_RS01640.

Subsystem: Heme synthesis